Thiamine metabolism in Lactobacillus amylovorus GRL 1112
Subsystem of AGORA2 Lactobacillus amylovorus GRL 1112, a genome-scale metabolic model of Lactobacillus amylovorus GRL 1112, version 2.01. It holds 9 reactions and 9 genes.
Reactions are grouped by the subsystem they have in other AGORA2 strains.

reaction | equation | compartment | EC | gene rule | PMID
AHMMPS: 4-amino-5-hydroxymethyl-2-methylpyrimidine synthetase | 5-amino-1-(5-phospho-D-ribosyl)imidazole + H2O → 4-Amino-5-hydroxymethyl-2-methylpyrimidine + glycolaldehyde + 0.5 O2 + phosphate | cytoplasm | - | - | -
HMPK1: hydroxymethylpyrimidine kinase (ATP) | 4-Amino-5-hydroxymethyl-2-methylpyrimidine + ATP → 4-Amino-2-methyl-5-phosphomethylpyrimidine + ADP + H+ | cytoplasm | 2.7.1.49 | 695560.3.peg.2026 | -
PMPK: phosphomethylpyrimidine kinase | 4-Amino-2-methyl-5-phosphomethylpyrimidine + ATP → 2-Methyl-4-amino-5-hydroxymethylpyrimidine diphosphate + ADP | cytoplasm | 2.7.4.7 | 695560.3.2026_18.peg | -
TMPPP: thiamine-phosphate diphosphorylase | 2-Methyl-4-amino-5-hydroxymethylpyrimidine diphosphate + 4-Methyl-5-(2-phosphoethyl)-thiazole + H+ → Diphosphate + Thiamin monophosphate | cytoplasm | 2.5.1.3 | - | -
TMPK: thiamine-phosphate kinase | ATP + Thiamin monophosphate → ADP + Thiamine diphosphate | cytoplasm | 2.7.4.16 | g.3001.peg.517 | -
THII: tRNA uracil 4-sulfurtransferase | Adenylyl-[ThiS protein] + S-sulfanylcysteine-[IscS protein] + NADPH ⇌ AMP + HS-[IscS protein] + NADP+ + Thiocarboxy-[ThiS protein] | cytoplasm | - | 695560.3.823_15.peg | -
THZPSN: thiazole phosphate synthesis | ATP + L-cysteine + 1-deoxy-D-xylulose 5-phosphate + L-tyrosine → 4-Hydroxy-benzyl alcohol + 4-Methyl-5-(2-phosphoethyl)-thiazole + L-alanine + AMP + CO2 + H2O + H+ + Diphosphate | cytoplasm | - | unknown gene and (g.3001.peg.1004 or g.3001.peg.1513) and g.3001.peg.1654 and unknown genes | -
TMDPK: Thiamin Pyrophosphokinase (Ec 2.7.6.2) | ATP + Thiamin → AMP + H+ + Thiamine diphosphate | cytoplasm | 2.7.6.2 | g.3001.peg.209 | -
TMN: thiaminase | H2O + Thiamin → 4-Amino-5-hydroxymethyl-2-methylpyrimidine + 4-Methyl-5-(2-hydroxyethyl)-thiazole + H+ | cytoplasm | 3.5.99.2 | g.3001.peg.1354 | -